De Novo Triacylglycerol Biosynthesis TG(15:0/20:3(8Z,11Z,14Z)/20:4(8Z,11Z,14Z,17Z)) (SMP0032694, PW033594)

Organism: Homo sapiens
Category: Metabolic

Summary:
A triglyceride (TG, triacylglycerol, TAG, or triacylglyceride) is an ester derived from glycerol and three fatty acids. Triglycerides are the main constituents of body fat in humans and other animals, as well as vegetable fat. They are also present in the blood to enable the bidirectional transference of adipose fat and blood glucose from the liver, and are a major component of human skin oils. (Wikipedia) De novo biosynthesis of triglycerides is also known as the phosphatidic acid pathway, and it is mainly associated with the liver and adipose tissue. All membrane-localized enzymes are coloured dark green in the image. First, dihydroxyacetone phosphate (or glycerone phosphate) from glycolysis is used by the cytosolic enzyme glycerol-3-phosphate dehydrogenase [NAD(+)] to synthesize sn-glycerol 3-phosphate. Second, the mitochondrial outer membrane enzyme glycerol-3-phosphate acyltransferase esterifies an acyl-group to the sn-1 position of sn-glycerol 3-phosphate to form 1-acyl-sn-glycerol 3-phosphate (lysophosphatidic acid or LPA). The next three steps are localized to the endoplasmic reticulum membrane. The enzyme 1-acyl-sn-glycerol-3-phosphate acyltransferase converts LPA into phosphatidic acid (1,2-diacyl-sn-glycerol 3-phosphate) by esterifying an acyl-group to the sn-2 position of the glycerol backbone. Next, magnesium-dependent phosphatidate phosphatase catalyzes the conversion of phosphatidic acid into diacylglycerol. Last, the enzyme diacylglycerol O-acyltransferase synthesizes triacylglycerol from diacylglycerol and a fatty acyl-CoA.

Reactions:
1. NADH + Dihydroxyacetone phosphate + Hydrogen Ion => NAD + Glycerol 3-phosphate; enzyme: Glycerol-3-phosphate dehydrogenase [NAD(+)], cytoplasmic (GPD1)
2. Pentadecanoyl-CoA + Glycerol 3-phosphate => Coenzyme A + LPA(15:0/0:0); enzyme: Glycerol-3-phosphate acyltransferase 1, mitochondrial (GPAM)
3. Dihomo-gamma-Linolenoyl-CoA + LPA(15:0/0:0) => Coenzyme A + PA(15:0/20:3(8Z,11Z,14Z)); enzyme: 1-acyl-sn-glycerol-3-phosphate acyltransferase alpha (AGPAT1)
4. PA(15:0/20:3(8Z,11Z,14Z)) + Water => DG(15:0/20:3(8Z,11Z,14Z)/0:0) + Phosphate; enzyme: Phosphatidate phosphatase LPIN1 (LPIN1)
5. DG(15:0/20:3(8Z,11Z,14Z)/0:0) + Eicosatetraenoyl-CoA => Coenzyme A + TG(15:0/20:3(8Z,11Z,14Z)/20:4(8Z,11Z,14Z,17Z)); enzyme: Diacylglycerol O-acyltransferase 1 (DGAT1)

Linked pathways:
Glycolysis via Dihydroxyacetone phosphate

Proteins:
Glycerol-3-phosphate acyltransferase 1, mitochondrial (GPAM, Q9HCL2); Glycerol-3-phosphate dehydrogenase [NAD(+)], cytoplasmic (GPD1, P21695); 1-acyl-sn-glycerol-3-phosphate acyltransferase alpha (AGPAT1, Q99943); Diacylglycerol O-acyltransferase 1 (DGAT1, O75907); Phosphatidate phosphatase LPIN1 (LPIN1, Q14693)

Metabolites:
Coenzyme A; DG(15:0/20:3(8Z,11Z,14Z)/0:0); Dihomo-gamma-Linolenoyl-CoA; Dihydroxyacetone phosphate; Eicosatetraenoyl-CoA; Glycerol 3-phosphate; Hydrogen Ion; LPA(15:0/0:0); NAD; NADH; PA(15:0/20:3(8Z,11Z,14Z)); Pentadecanoyl-CoA; Phosphate; TG(15:0/20:3(8Z,11Z,14Z)/20:4(8Z,11Z,14Z,17Z)); Water

References:
PMID 18238778, PMID 21873652, PMID 16214399, PMID 8944226, PMID 24549054, PMID 7772607, PMID 14702039, PMID 17974005